One subsystem of Published model iYO844, a genome-scale metabolic model of an organism that the file does not name: 1 reaction and 1 gene.
The model file names no subsystems; reactions are grouped by the subsystem or pathway that their identifiers have in BiGG, VMH, KEGG or MetaCyc, so a group may be only a fragment of its pathway.

- h [extracellular] + icit [extracellular] <=> h [cytoplasm] + icit [cytoplasm]. isocitrate transport in/out via proton symport, encoded by BG11832.

Subsystem: ICIT transport